A KEGG organism pathway
Organism: Corynebacterium diphtheriae HC02 (Prokaryotes > Bacteria > Actinomycetota > Corynebacterium)
Projected from a reference pathway through KEGG orthologs, so not all of it need apply to this organism.

## Reaction sequence 1
1) alpha-D-Glucose => alpha-D-Glucose 6-phosphate. ATP + alpha-D-Glucose <=> ADP + alpha-D-Glucose 6-phosphate (R01786, EC 2.7.1.2). Catalysed by glucokinase: CDHC02_0463, glk (CDHC02_1504). Alternatively: Polyphosphate + alpha-D-Glucose <=> Polyphosphate + alpha-D-Glucose 6-phosphate (R02189, EC 2.7.1.63). Catalysed by polyphosphate glucokinase: ppgK (CDHC02_1305).
2) alpha-D-Glucose 6-phosphate <=> D-Fructose 6-phosphate (R13199, EC 5.3.1.9). Catalysed by glucose-6-phosphate isomerase: pgi (CDHC02_0746).
3) D-Fructose 6-phosphate => D-Fructose 1,6-bisphosphate. ATP + D-Fructose 6-phosphate <=> ADP + D-Fructose 1,6-bisphosphate (R00756, EC 2.7.1.11). Catalysed by ATP-dependent phosphofructokinase / diphosphate-dependent phosphofructokinase: pfkA (CDHC02_0997).
4) D-Fructose 1,6-bisphosphate <=> Glycerone phosphate + D-Glyceraldehyde 3-phosphate (R01068, EC 4.1.2.13). Catalysed by fructose-bisphosphate aldolase, class II: fda (CDHC02_1990).
5) Glycerone phosphate <=> D-Glyceraldehyde 3-phosphate. D-Glyceraldehyde 3-phosphate <=> Glycerone phosphate (R01015, EC 5.3.1.1). Catalysed by triosephosphate isomerase (TIM): tpi (CDHC02_1214).
6) D-Glyceraldehyde 3-phosphate <=> 3-Phospho-D-glyceroyl phosphate. D-Glyceraldehyde 3-phosphate + Orthophosphate + NAD+ <=> 3-Phospho-D-glyceroyl phosphate + NADH + H+ (R01061, EC 1.2.1.12). Catalysed by glyceraldehyde 3-phosphate dehydrogenase (phosphorylating): gapB (CDHC02_0801), gapA (CDHC02_1216).
7) 3-Phospho-D-glyceroyl phosphate <=> 3-Phospho-D-glycerate. ATP + 3-Phospho-D-glycerate <=> ADP + 3-Phospho-D-glyceroyl phosphate (R01512, EC 2.7.2.3). Catalysed by phosphoglycerate kinase: pgk (CDHC02_1215).
8) 3-Phospho-D-glycerate <=> 2-Phospho-D-glycerate. 2-Phospho-D-glycerate <=> 3-Phospho-D-glycerate (R01518, EC 5.4.2.11). Catalysed by 2,3-bisphosphoglycerate-dependent phosphoglycerate mutase: gpmA (CDHC02_0339).
9) 2-Phospho-D-glycerate <=> Phosphoenolpyruvate. 2-Phospho-D-glycerate <=> Phosphoenolpyruvate + H2O (R00658, EC 4.2.1.11). Catalysed by enolase 1/2/3: eno (CDHC02_0824).
10) Phosphoenolpyruvate => Pyruvate. ATP + Pyruvate <=> ADP + Phosphoenolpyruvate (R00200, EC 2.7.1.40). Catalysed by pyruvate kinase: pyk (CDHC02_1440).

## Reaction sequence 2
1) Oxaloacetate => Phosphoenolpyruvate. GTP + Oxaloacetate <=> GDP + Phosphoenolpyruvate + CO2 (R00431, EC 4.1.1.32). Catalysed by phosphoenolpyruvate carboxykinase (GTP): pck (CDHC02_2064). Alternatively: ITP + Oxaloacetate <=> IDP + Phosphoenolpyruvate + CO2 (R00726, EC 4.1.1.32). Catalysed by phosphoenolpyruvate carboxykinase (GTP): pck.
2) Phosphoenolpyruvate <=> 2-Phospho-D-glycerate. Reaction R00658 (eno), as in step 9 of reaction sequence 1.
3) 2-Phospho-D-glycerate <=> 3-Phospho-D-glycerate. Reaction R01518 (gpmA), as in step 8 of reaction sequence 1.
4) 3-Phospho-D-glycerate <=> 3-Phospho-D-glyceroyl phosphate. Reaction R01512 (pgk), as in step 7 of reaction sequence 1.
5) 3-Phospho-D-glyceroyl phosphate <=> D-Glyceraldehyde 3-phosphate. Reaction R01061 (gapB, gapA), as in step 6 of reaction sequence 1.
6) D-Glyceraldehyde 3-phosphate <=> Glycerone phosphate. Reaction R01015 (tpi), as in step 5 of reaction sequence 1.
7) Glycerone phosphate + D-Glyceraldehyde 3-phosphate <=> D-Fructose 1,6-bisphosphate. Reaction R01068 (fda), as in step 4 of reaction sequence 1.
8) D-Fructose 1,6-bisphosphate => D-Fructose 6-phosphate. D-Fructose 1,6-bisphosphate + H2O <=> D-Fructose 6-phosphate + Orthophosphate (R00762, EC 3.1.3.11). Catalysed by fructose-1,6-bisphosphatase II: fbp (CDHC02_0844).

## Reaction sequence 3
1) Pyruvate + Thiamin diphosphate => 2-(alpha-Hydroxyethyl)thiamine diphosphate. Pyruvate + Thiamin diphosphate <=> 2-(alpha-Hydroxyethyl)thiamine diphosphate + CO2 (R00014, EC 1.2.4.1). Catalysed by pyruvate dehydrogenase E1 component: aceE (CDHC02_1557).
2) 2-(alpha-Hydroxyethyl)thiamine diphosphate + Enzyme N6-(lipoyl)lysine <=> [Dihydrolipoyllysine-residue acetyltransferase] S-acetyldihydrolipoyllysine + Thiamin diphosphate (R03270, EC 1.2.4.1). Catalysed by pyruvate dehydrogenase E1 component: aceE.
3) [Dihydrolipoyllysine-residue acetyltransferase] S-acetyldihydrolipoyllysine <=> Acetyl-CoA + Enzyme N6-(dihydrolipoyl)lysine. Acetyl-CoA + Enzyme N6-(dihydrolipoyl)lysine <=> CoA + [Dihydrolipoyllysine-residue acetyltransferase] S-acetyldihydrolipoyllysine (R02569, EC 2.3.1.12). Catalysed by pyruvate dehydrogenase E2 component (dihydrolipoyllysine-residue acetyltransferase): sucB (CDHC02_1523).
  Alternative to steps 1-3: Pyruvate => Acetyl-CoA. Pyruvate + CoA + NAD+ <=> Acetyl-CoA + CO2 + NADH + H+ (R00209, EC 1.2.1.104). Catalysed by pyruvate dehydrogenase E1 component: aceE; dihydrolipoyl dehydrogenase: lpd (CDHC02_0319); pyruvate dehydrogenase E2 component (dihydrolipoyllysine-residue acetyltransferase): sucB.
4) Enzyme N6-(dihydrolipoyl)lysine <=> Enzyme N6-(lipoyl)lysine. Enzyme N6-(dihydrolipoyl)lysine + NAD+ <=> Enzyme N6-(lipoyl)lysine + NADH + H+ (R07618, EC 1.8.1.4). Catalysed by dihydrolipoyl dehydrogenase: lpd.

## Further reactions
  alpha-D-Glucose <=> beta-D-Glucose (R01602, EC 5.1.3.3). Catalysed by aldose 1-epimerase: CDHC02_0919.
  beta-D-Glucose => beta-D-Glucose 6-phosphate. ATP + beta-D-Glucose <=> ADP + beta-D-Glucose 6-phosphate (R01600, EC 2.7.1.2). Catalysed by glucokinase: CDHC02_0463, glk.
  beta-D-Glucose => beta-D-Glucose 6-phosphate. Polyphosphate + beta-D-Glucose <=> Polyphosphate + beta-D-Glucose 6-phosphate (R02187, EC 2.7.1.63). Catalysed by polyphosphate glucokinase: ppgK.
  alpha-D-Glucose 6-phosphate <=> beta-D-Glucose 6-phosphate (R02739, EC 5.1.3.15, 5.3.1.9). Catalysed by glucose-6-phosphate 1-epimerase: CDHC02_2209; glucose-6-phosphate isomerase: pgi.
  alpha-D-Glucose 6-phosphate <=> beta-D-Fructose 6-phosphate (R02740, EC 5.3.1.9). Catalysed by glucose-6-phosphate isomerase: pgi.
  D-Fructose 6-phosphate <=> D-Fructose 1,6-bisphosphate. Diphosphate + D-Fructose 6-phosphate <=> Orthophosphate + D-Fructose 1,6-bisphosphate (R00764, EC 2.7.1.90). Catalysed by ATP-dependent phosphofructokinase / diphosphate-dependent phosphofructokinase: pfkA.
  Acetaldehyde <=> Acetate. Acetaldehyde + NADP+ + H2O <=> Acetate + NADPH + H+ (R00711, EC 1.2.1.-). Catalysed by aldehyde dehydrogenase: aldA (CDHC02_2011).
  (S)-Lactate <=> Pyruvate. (S)-Lactate + NAD+ <=> Pyruvate + NADH + H+ (R00703, EC 1.1.1.27). Catalysed by L-lactate dehydrogenase: ldh1 (CDHC02_0376), CDHC02_2116.
  Ethanol <=> Acetaldehyde. Ethanol + NAD+ <=> Acetaldehyde + NADH + H+ (R00754, EC 1.1.1.1). Catalysed by alcohol dehydrogenase, propanol-preferring: adhA (CDHC02_2010).
  D-Glucose 1-phosphate <=> alpha-D-Glucose 6-phosphate (R00959, EC 5.4.2.2). Catalysed by phosphoglucomutase: pgm (CDHC02_1786).

The pathway described above: Glycolysis / Gluconeogenesis - Corynebacterium diphtheriae HC02
KEGG pathway cde00010
Class: Metabolism > Carbohydrate metabolism

Glycolysis is the process of converting glucose into pyruvate and generating small amounts of ATP (energy) and NADH (reducing power). It is a central pathway that produces important precursor metabolites: six-carbon compounds of glucose-6P and fructose-6P and three-carbon compounds of glycerone-P, glyceraldehyde-3P, glycerate-3P, phosphoenolpyruvate, and pyruvate. Acetyl-CoA, another important precursor metabolite, is produced by oxidative decarboxylation of pyruvate. When the enzyme genes of this pathway are examined in completely sequenced genomes, the reaction steps of three-carbon compounds from glycerone-P to pyruvate form a conserved core module, which is found in almost all organisms and which sometimes contains operon structures in bacterial genomes. Gluconeogenesis is a synthesis pathway of glucose from noncarbohydrate precursors. It is essentially a reversal of glycolysis with minor variations of alternative paths.

## Modules complete in this genome
  Glycolysis, core module involving three-carbon compounds (M00002)
  Gluconeogenesis, oxaloacetate => fructose-6P (M00003)
  Glycolysis (Embden-Meyerhof pathway), glucose => pyruvate (M00001)
  Pyruvate oxidation, pyruvate => acetyl-CoA (M00307)
